177416.18 (emmamglass/PATHGENN): Purine metabolism
Organism: Francisella tularensis subsp. tularensis SCHU S4
66 reactions and 56 genes.
The model file names no subsystems; reactions are grouped by the subsystem or pathway that their identifiers have in BiGG, VMH, KEGG or MetaCyc, so a group may be only a fragment of its pathway.
Identifiers like ftu:FTT_0896 are KEGG genes, often of other species, which seem to stand in for this genome's matching genes.

- 5'-Phosphoribosyl-4-carboxy-5-aminoimidazole → H+ + 5-phosphoribosyl-5-carboxyaminoimidazole in the cytosol. 5-carboxyamino-1-(5-phospho-D-ribosyl)imidazole carboxymutase (EC 5.4.99.18), encoded by ftu:FTT_0896.
- ATP + L-Aspartate + 5'-Phosphoribosyl-4-carboxy-5-aminoimidazole → SAICAR + ADP + Phosphate + 2 H+ in the cytosol. Phosphoribosylaminoimidazole-Succinocarboxamide Synthetase (EC 6.3.2.6), encoded by ftu:FTT_0894.
- SAICAR ⇌ AICAR + Fumarate in the cytosol. 6-N-(1,2-Dicarboxyethyl)Amp Amp-Lyase (EC 4.3.2.2), encoded by ftu:FTT_0015.
- Adenylosuccinate ⇌ AMP + Fumarate in the cytosol. 6-N-(1,2-dicarboxyethyl)AMP AMP-lyase (EC 4.3.2.2), encoded by ftu:FTT_0015.
- 10-Formyltetrahydrofolate + AICAR ⇌ FAICAR + Tetrahydrofolate in the cytosol. 10-Formyltetrahydrofolate:5'-phosphoribosyl-5-amino-4- (EC 2.1.2.3), encoded by ftu:FTT_0203c.
- 10-Formyltetrahydrofolate + GAR ⇌ H+ + Tetrahydrofolate + N-Formyl-GAR in the cytosol. Phosphoribosylglycinamide Formyltransferase (EC 2.1.2.2), encoded by ftu:FTT_1767c or ftu:FTT_0895.
- H2O + ATP + L-Glutamine + N-Formyl-GAR → ADP + Phosphate + L-Glutamate + H+ + 5'-Phosphoribosylformylglycinamidine in the cytosol. Phosphoribosylformylglycinamidine Synthase (EC 6.3.5.3), encoded by ftu:FTT_1720c.
- 5'-Phosphoribosylformylglycinamidine + ATP ⇌ ADP + Phosphate + H+ + AIR in the cytosol. Phosphoribosylformylglycinamidine Cyclo-Ligase (EC 6.3.3.1), encoded by ftu:FTT_0893.
- H2CO3 + AIR + ATP → 5-phosphoribosyl-5-carboxyaminoimidazole + ADP + Phosphate + 2 H+ in the cytosol. 5-Amino-1-(5-Phospho-D-Ribosyl)Imidazole:Carbon-Dioxide Ligase (Adp-Forming) (EC 6.3.4.18), encoded by ftu:FTT_0897.
- FAICAR → H2O + IMP in the cytosol. IMP 1,2-hydrolase (decyclizing) (EC 2.1.2.3, 3.5.4.10), encoded by ftu:FTT_0203c.
- GTP + L-Aspartate + IMP → GDP + Adenylosuccinate + Phosphate + 2 H+ in the cytosol. ADENYLOSUCCINATE-SYNTHASE-RXN (EC 6.3.4.4), encoded by ftu:FTT_0204.
- H2O + NAD + IMP ⇌ NADH + H+ + XMP in the cytosol. IMP dehydrogenase (EC 1.1.1.205), encoded by ftu:FTT_1317c.
- XMP + ATP + NH3 → GMP + PPi + AMP + 3 H+ in the cytosol. Gmp Synthetase (EC 6.3.4.1, 6.3.5.2), encoded by ftu:FTT_1019c or ftu:FTT_0909.
- ATP + H+ + GMP ⇌ ADP + GDP in the cytosol. Guanylate Kinase (EC 2.7.4.8), encoded by ftu:FTT_1470c.
- H2O + ATP + L-Glutamine + XMP → PPi + AMP + L-Glutamate + 3 H+ + GMP in the cytosol. GMP synthase (EC 6.3.5.2), encoded by ftu:FTT_1019c or ftu:FTT_0909.
- GDP + trdrd ⇌ dGDP + H2O + trdox in the cytosol. 2'-Deoxyguanosine 5'-diphosphate:oxidized-thioredoxin (EC 1.17.4.1), encoded by wpi:WP0020 or ftu:FTT_0534c.
- ATP + dGDP ⇌ ADP + dGTP in the cytosol. Dgdp Phosphotransferase (EC 2.7.4.6), encoded by ftu:FTT_0373c.
- H2O + dGTP → dGMP + PPi + 2 H+ in the cytosol. 2'-Deoxyguanosine 5'-triphosphate diphosphohydrolase (EC 3.6.1.-, 3.6.1.19), encoded by ftu:FTT_1560 or cst:CLOST_0588 or pbq:C3V37_07720.
- ATP + H+ + dGMP ⇌ ADP + dGDP in the cytosol. Dgmp Phosphotransferase (EC 2.7.4.12, 2.7.4.8), encoded by ftu:FTT_1470c.
- Phosphoenolpyruvate + H+ + dGDP ⇌ Pyruvate + dGTP in the cytosol. dATP:pyruvate O2-phosphotransferase (EC 2.7.1.40), encoded by ftu:FTT_1366c.
- GDP + Phosphoenolpyruvate + H+ ⇌ Pyruvate + GTP in the cytosol. GTP:pyruvate 2-O-phosphotransferase (EC 2.7.1.40), encoded by ftu:FTT_1366c.
- Phosphoenolpyruvate + H+ + dADP ⇌ Pyruvate + dATP in the cytosol. dATP:pyruvate 2-O-phosphotransferase (EC 2.7.1.40), encoded by ftu:FTT_1366c.
- ATP + dADP ⇌ ADP + dATP in the cytosol. Dadp Phosphotransferase (EC 2.7.4.6), encoded by ftu:FTT_0373c.
- H2O + dGTP ⇌ Triphosphate + Deoxyguanosine + H+ in the cytosol. dGTP triphosphohydrolase (EC 3.1.5.1), encoded by ftu:FTT_0720c.
- ADP + trdrd ⇌ dADP + H2O + trdox in the cytosol. 2'-Deoxyadenosine 5'-diphosphate:oxidized-thioredoxin (EC 1.17.4.1), encoded by wpi:WP0020 or ftu:FTT_0534c.
- dAMP + ATP + H+ ⇌ ADP + dADP in the cytosol. Atp:Damp Phosphotransferase (EC 2.7.4.11, 2.7.4.3), encoded by hbu:Hbut_1324 or ftu:FTT_1161.
- H2O + ATP → ADP + Phosphate + H+ in the cytosol. 3.6.4.9-RXN (EC 3.6.1.15, 3.6.1.3, 3.6.1.5), encoded by cfm:BJL90_02685 or cthd:CDO33_11130 or aaxa:NCTC10138_00241 or mro:MROS_0327 or bvo:Pan97_47360 or ges:VT84_08615.
- ATP + AMP + H+ ⇌ 2 ADP in the cytosol. Adenylokinase (EC 2.7.4.3), encoded by hbu:Hbut_1324 or ftu:FTT_1161.
- Guanine + deoxyribose-1-phosphate → Deoxyguanosine + Phosphate in the cytosol. Deoxyguanosine:orthophosphate ribosyltransferase (EC 2.4.2.1, 2.4.2.4), encoded by ftu:FTT_0766.
- Adenosine + Phosphate ⇌ Adenine + Ribose 1-phosphate in the cytosol. Purine Nucleoside Phosphorylase (EC 2.4.2.1), encoded by ftu:FTT_0766.
- Adenine + deoxyribose-1-phosphate → Deoxyadenosine + Phosphate in the cytosol. Deoxyadenosine:orthophosphate ribosyltransferase (EC 2.4.2.1), encoded by ftu:FTT_0766.
- H2O + H+ + Deoxyadenosine ⇌ NH3 + Deoxyinosine in the cytosol. Deoxyadenosine Aminohydrolase (EC 3.5.4.4), encoded by ftq:RO31_1722 or ftu:FTT_0939c or ftn:FTN_0695 or ftx:AW25_1328.
- PRPP + Adenine → PPi + AMP + H+ in the cytosol. ADENPRIBOSYLTRAN-RXN (EC 2.4.2.7, 2.4.2.8), encoded by syf:Synpcc7942_2454 or ftu:FTT_0205 or ftu:FTT_0078.
- H2O + AMP ⇌ alpha-D-Ribose 5-phosphate + Adenine in the cytosol. Amp Phosphoribohydrolase (EC 3.2.2.4), encoded by prr:AT705_21860.
- HYXN + Ribose 1-phosphate → Inosine + Phosphate in the cytosol. Inosine:Phosphate Alpha-D-Ribosyltransferase (EC 2.4.2.1, 2.4.2.15), encoded by ftu:FTT_0766.
- H2O + H+ + Adenosine ⇌ NH3 + Inosine in the cytosol. Adenosine Deaminase (EC 3.5.4.4), encoded by ftq:RO31_1722 or ftu:FTT_0939c or ftn:FTN_0695 or ftx:AW25_1328.
- XAN + Ribose 1-phosphate → Xanthosine + Phosphate in the cytosol. Xanthosine:Orthophosphate Ribosyltransferase (EC 2.4.2.-, 2.4.2.1), encoded by ftu:FTT_0766.
- Guanine + Ribose 1-phosphate → Guanosine + Phosphate in the cytosol. Purine Nucleoside Phosphorylase (EC 2.4.2.1, 2.4.2.15), encoded by ftu:FTT_0766.
- HYXN + deoxyribose-1-phosphate → Deoxyinosine + Phosphate in the cytosol. Deoxyinosine:orthophosphate ribosyltransferase (EC 2.4.2.1, 2.4.2.4), encoded by ftu:FTT_0766.
- PRPP + Guanine → PPi + H+ + GMP in the cytosol. Diphosphate 5-Phospho-Alpha-D-Ribosyltransferase (EC 2.4.2.22, 2.4.2.7, 2.4.2.8), encoded by syf:Synpcc7942_2454 or ftu:FTT_0205 or ftu:FTT_0078.
- 5-Amino-4-imidazolecarboxyamide + PRPP → AICAR + PPi + H+ in the cytosol. 1-(5'-Phosphoribosyl)-5-Amino-4-Imidazolecarboxamide:Pyrophosphate Phosphoribosyltransferase (EC 2.4.2.7), encoded by syf:Synpcc7942_2454 or ftu:FTT_0078.
- APS + PPi → ATP + Sulfate in the cytosol. Sulfate Adenylyltransferase (EC 2.7.7.4), encoded by arn:CGK93_17580 or ftu:FTT_1050c or gbm:Gbem_1629 or brk:CWS35_01960 or hna:Hneap_1498 or pmob:HG718_01310 or bja:bll1475.
- ATP + GTP ⇌ AMP + 2 H+ + Guanosine 5'-triphosphate,3'-diphosphate in the cytosol. Gtp Diphosphokinase (EC 2.7.6.5), encoded by ftu:FTT_1508c or ftu:FTT_0808.
- Guanosine 5'-triphosphate,3'-diphosphate + H2O → Guanosine 3',5'-bis(diphosphate) + Phosphate + H+ in the cytosol. Guanosine-5'-Triphosphate,3'-Diphosphate Pyrophosphatase (EC 3.6.1.11, 3.6.1.40), encoded by tid:Thein_0147 or ftq:RO31_1696.
- H2O + Guanosine 3',5'-bis(diphosphate) → PPi + GDP in the cytosol. Guanosine-3',5'-bis(diphosphate) 3'-pyrophosphohydrolase (EC 3.1.7.2), encoded by ftu:FTT_0808.
- XppppX + H2O → XTP + H+ + XMP in the cytosol. P1,P4-Bis(5'-nucleosyl)-tetraphosphate nucleotidohydrolase (EC 3.6.1.17), encoded by bdc:DOE51_10590.
- XTP + H2O → PPi + 2 H+ + XMP in the cytosol. XTP pyrophosphohydrolase (EC 3.6.1.-, 3.6.1.19, 3.6.1.66), encoded by ftu:FTT_1560 or cst:CLOST_0588 or pbq:C3V37_07720.
- GppppG + H2O → GTP + H+ + GMP in the cytosol. Bis(5'-Nucleosyl)-Tetraphosphatase (Asymmetrical) (EC 3.6.1.17), encoded by bdc:DOE51_10590.
- H2O + L-Glutamine + PRPP → PPi + L-Glutamate + H+ + 5-Phosphoribosylamine in the cytosol. Glutamine Ribosylpyrophosphate 5-Phosphate Amidotransferase (EC 2.4.2.14), encoded by ftu:FTT_1721c.
- 5-Phosphoribosylamine + ATP + Glycine → GAR + ADP + Phosphate + H+ in the cytosol. Phosphoribosylglycinamide Synthetase (EC 6.3.4.13), encoded by ftu:FTT_0894.
- ATP + APS → Sulfate + H+ + AppppA in the cytosol. APS:ATP adenylyltransferase (EC 2.7.7.53), encoded by tlt:OCC_09334.
- AppppA + H2O ⇌ ATP + AMP + H+ in the cytosol. P1,P4-Bis(5'-Adenosyl)-Tetraphosphate Adenylohydrolase (EC 3.6.1.17, 3.6.1.61), encoded by bdc:DOE51_10590.
- H2O + AppppA ⇌ 2 ADP in the cytosol. Bis(5'-Nucleosyl)-Tetraphosphatase (Symmetrical) (EC 3.6.1.41), encoded by ftu:FTT_0470.
- ATP + ADP → Phosphate + H+ + AppppA in the cytosol. ADP:ATP adenylyltransferase (EC 2.7.7.53), encoded by tlt:OCC_09334.
- H2O + GTP → PPi + 2 H+ + GMP in the cytosol. GTP diphosphohydrolase (diphosphate-forming) (EC 3.6.1.19, 3.6.1.8), encoded by ftu:FTT_1560 or cst:CLOST_0588 or pbq:C3V37_07720.
- ATP + APS ⇌ 3-phosphoadenylylsulfate + ADP + H+ in the cytosol. Adenylylsulfate Kinase (EC 2.7.1.25), encoded by brk:CWS35_01960 or pmob:HG718_01310 or bja:bll1475 or ftq:RO31_1208.
- ATP → cAMP + PPi + H+ in the cytosol. Adenylate Cyclase, Nucleus (EC 4.6.1.1), encoded by bof:FQV39_14950.
- GTP → cGMP + PPi + H+ in the cytosol. Guanylate Cyclase, Nucleus (EC 4.6.1.1, 4.6.1.2), encoded by bof:FQV39_14950.
- PRPP + HYXN → PPi + H+ + IMP in the cytosol. Hypoxanthine Phosphoribosyltransferase (EC 2.4.2.8), encoded by ftu:FTT_0205.
- PRPP + XAN → PPi + H+ + XMP in the cytosol. Xmp:Pyrophosphate Phosphoribosyltransferase (EC 2.4.2.22, 2.4.2.8), encoded by ftu:FTT_0205.
- ATP + IDP ⇌ ADP + ITP in the cytosol. ATP:IDP phosphotransferase (EC 2.7.4.6), encoded by ftu:FTT_0373c.
- H2O + ITP → PPi + 2 H+ + IMP in the cytosol. Inosine 5'-triphosphate pyrophosphohydrolase (EC 3.6.1.-, 3.6.1.19, 3.6.1.8), encoded by ftu:FTT_1560 or cst:CLOST_0588 or pbq:C3V37_07720.
- →. ATP:ADP phosphatransferase, encoded by ftu:FTT_0373c. Closed in the default model.
- ATP + GDP ⇌ ADP + GTP in the cytosol. Gdp Phosphotransferase (EC 2.7.4.6), encoded by ftu:FTT_0373c.
- dIDP + ATP ⇌ dITP + ADP in the cytosol. Atp:Didp Phosphotransferase (EC 2.7.4.6), encoded by ftu:FTT_0373c.
- dITP + H2O → dIMP + PPi + 2 H+ in the cytosol. 2'-Deoxyinosine-5'-triphosphate pyrophosphohydrolase (EC 3.6.1.-, 3.6.1.19), encoded by ftu:FTT_1560 or cst:CLOST_0588 or pbq:C3V37_07720.

Genes: ftu:FTT_0897, ftu:FTT_0204, ftu:FTT_0896, ftu:FTT_0894, wpi:WP0020, ftu:FTT_0534c, cfm:BJL90_02685, cthd:CDO33_11130, aaxa:NCTC10138_00241, mro:MROS_0327, bvo:Pan97_47360, ges:VT84_08615, ftu:FTT_0015, tid:Thein_0147, ftq:RO31_1696, hbu:Hbut_1324, ftu:FTT_1161, ftu:FTT_0766, ftu:FTT_1019c, ftu:FTT_0909, ftq:RO31_1722, ftu:FTT_0939c, ftn:FTN_0695, ftx:AW25_1328, syf:Synpcc7942_2454, ftu:FTT_0205, ftu:FTT_0078, arn:CGK93_17580, ftu:FTT_1050c, gbm:Gbem_1629, brk:CWS35_01960, hna:Hneap_1498, pmob:HG718_01310, bja:bll1475, ftu:FTT_0203c, ftu:FTT_1508c, ftu:FTT_0808, bdc:DOE51_10590, ftu:FTT_1767c, ftu:FTT_0895, ftu:FTT_1721c, tlt:OCC_09334, ftu:FTT_1560, cst:CLOST_0588, pbq:C3V37_07720, ftq:RO31_1208, ftu:FTT_0470, bof:FQV39_14950, ftu:FTT_1317c, ftu:FTT_0893, ftu:FTT_0373c, prr:AT705_21860, ftu:FTT_1720c, ftu:FTT_1366c, ftu:FTT_1470c, ftu:FTT_0720c